Histidine metabolism in Escherichia coli 0 1304
Subsystem of AGORA2 Escherichia coli 0 1304, a genome-scale metabolic model of Escherichia coli 0 1304, version 2.01. It holds 17 reactions and 21 genes.

1. ATP phosphoribosyltransferase, EC 2.4.2.17
   ATP + 5-Phospho-alpha-D-ribose 1-diphosphate => Diphosphate + 1-(5-Phosphoribosyl)-ATP  (cytosol)
   Genes: 1005441.3.2859_1.peg

2. phosphoribosyl-ATP pyrophosphatase, EC 3.6.1.31
   H2O + 1-(5-Phosphoribosyl)-ATP => H+ + Diphosphate + 1-(5-Phosphoribosyl)-AMP  (cytosol)
   Genes: 1005441.3.2866_5_4.peg

3. phosphoribosyl-AMP cyclohydrolase, EC 3.5.4.19
   H2O + 1-(5-Phosphoribosyl)-AMP => 1-(5-Phosphoribosyl)-5-[(5-phosphoribosylamino)methylideneamino]imidazole-4-carboxamide  (cytosol)
   Genes: 1005441.3.2866_5_4.peg

4. 1-(5-phosphoribosyl)-5-[(5-phosphoribosylamino)methylideneamino)imidazole-4-carboxamide isomerase, EC 5.3.1.16
   1-(5-Phosphoribosyl)-5-[(5-phosphoribosylamino)methylideneamino]imidazole-4-carboxamide <=> 5-[(5-phospho-1-deoxyribulos-1-ylamino)methylideneamino]-1-(5-phosphoribosyl)imidazole-4-carboxamide  (cytosol)
   Genes: 1005441.3.2864_6.peg

5. Imidazole-glycerol-3-phosphate synthase, EC 2.4.2.-
   L-glutamine + 5-[(5-phospho-1-deoxyribulos-1-ylamino)methylideneamino]-1-(5-phosphoribosyl)imidazole-4-carboxamide => 5-Amino-1-(5-Phospho-D-ribosyl)imidazole-4-carboxamide + D-erythro-1-(Imidazol-4-yl)glycerol 3-phosphate + L-glutamate + H+  (cytosol)
   Genes: 1005441.3.2863_7.peg

6. imidazoleglycerol-phosphate dehydratase, EC 4.2.1.19
   D-erythro-1-(Imidazol-4-yl)glycerol 3-phosphate => H2O + 3-(Imidazol-4-yl)-2-oxopropyl phosphate  (cytosol)
   Genes: 1005441.3.2862_11_8.peg

7. Histidinol-phosphate aminotransferase (EC 2.6.1.9)
   2-Oxoglutarate + L-Histidinol phosphate <=> L-glutamate + 3-(Imidazol-4-yl)-2-oxopropyl phosphate  (cytosol)
   Genes: 1005441.3.2861_9.peg

8. formimidoylglutamase, EC 3.5.3.8
   N-Formimidoyl-L-glutamate + H2O + H+ => Formamide + L-glutamate  (cytosol)
   Genes: BD88_RS01765

9. histidinol-phosphatase, EC 3.1.3.15
   H2O + L-Histidinol phosphate => L-Histidinol + phosphate  (cytosol)
   Genes: 1005441.3.2862_11_8.peg

10. histidinol dehydrogenase, EC 1.1.1.23
   H2O + L-Histidinol + 2 NAD+ => 3 H+ + L-histidine + 2 NADH  (cytosol)
   Genes: 1005441.3.2860_15.peg

11. Histidase, EC 4.3.1.3
   L-histidine => Ammonium + Urocanate  (cytosol)
   Genes: BD88_RS29780 or WP_001301840.1

12. Histidine Decarboxylase, EC 4.1.1.22, 4.1.1.28
   H+ + L-histidine => CO2 + Histamine  (cytosol)
   Genes: WP_001005582.1 or BD88_RS02000

13. L-histidinol:NAD+ oxidoreductase
   L-Histidinol + NAD+ <=> H+ + L-Histidinal + NADH  (cytosol)
   Genes: (BD88_RS11835 or WP_001302028.1) or (BD88_RS11835 or WP_001302028.1)

14. L-histidinal:NAD+ oxidoreductase
   H2O + L-Histidinal + NAD+ => 2 H+ + L-histidine + NADH  (cytosol)
   Genes: (WP_001302028.1 or BD88_RS11835) or (BD88_RS11835 or WP_001302028.1)

15. Imidazole Acetaldeyde Dehydrogenase, EC 1.2.1.3
   H2O + imidazole-4-acetaldehyde + NAD+ => 2 H+ + imidazol-4-ylacetate + NADH  (cytosol)
   Genes: WP_000048659.1 or WP_000115947.1 or WP_001075665.1 or WP_000153502.1 or WP_001301920.1

16. iad[c] amidohydrolase, EC 3.5.1.4
   H2O + Indole-3-acetamide => indole-3-acetate + Ammonium  (cytosol)
   Genes: BD88_RS23680

17. N-Formyl-L-aspartate amidohydrolase
   H2O + N-Formyl-L-aspartate <=> L-aspartate + Formate  (cytosol)
   Genes: BD88_RS13605